A KEGG organism pathway
Organism: Acidovorax carolinensis P4 (Prokaryotes > Bacteria > Betaproteobacteria > Acidovorax)
Projected from a reference pathway through KEGG orthologs, so not all of it need apply to this organism.

Reaction sequence 1
1. Acetyl-CoA + Oxaloacetate <=> Citrate. Citrate + CoA <=> Acetyl-CoA + H2O + Oxaloacetate (R00351, EC 2.3.3.1, 2.3.3.5). Catalysed by citrate synthase: CBP36_06715, CBP36_20365, CBP36_20440, CBP36_20900; 2-methylcitrate synthase: CBP36_19000.
2. Citrate <=> Isocitrate. Citrate <=> cis-Aconitate + H2O (R01325, EC 4.2.1.3). Catalysed by aconitate hydratase: acnA (CBP36_05185); aconitate hydratase 2 / 2-methylisocitrate dehydratase: CBP36_06765. Then: Isocitrate <=> cis-Aconitate + H2O (R01900, EC 4.2.1.3). Catalysed by aconitate hydratase: acnA; aconitate hydratase 2 / 2-methylisocitrate dehydratase: CBP36_06765. Alternatively: Citrate <=> Isocitrate (R01324, EC 4.2.1.3). Catalysed by aconitate hydratase: acnA; aconitate hydratase 2 / 2-methylisocitrate dehydratase: CBP36_06765.
3. Isocitrate => 2-Oxoglutarate. Isocitrate + NADP+ <=> Oxalosuccinate + NADPH + H+ (R01899, EC 1.1.1.42). Catalysed by isocitrate dehydrogenase: CBP36_09130, CBP36_09135. Then: Oxalosuccinate <=> 2-Oxoglutarate + CO2 (R00268, EC 1.1.1.42). Catalysed by isocitrate dehydrogenase: CBP36_09130, CBP36_09135. Alternatively: Isocitrate + NADP+ <=> 2-Oxoglutarate + CO2 + NADPH + H+ (R00267, EC 1.1.1.42). Catalysed by isocitrate dehydrogenase: CBP36_09130, CBP36_09135.
4. 2-Oxoglutarate + Enzyme N6-(lipoyl)lysine => [Dihydrolipoyllysine-residue succinyltransferase] S-succinyldihydrolipoyllysine. 2-Oxoglutarate + Thiamin diphosphate <=> 3-Carboxy-1-hydroxypropyl-ThPP + CO2 (R00621, EC 1.2.4.2). Catalysed by 2-oxoglutarate dehydrogenase E1 component: CBP36_08815. Then: 3-Carboxy-1-hydroxypropyl-ThPP + Enzyme N6-(lipoyl)lysine <=> [Dihydrolipoyllysine-residue succinyltransferase] S-succinyldihydrolipoyllysine + Thiamin diphosphate (R03316, EC 1.2.4.2). Catalysed by 2-oxoglutarate dehydrogenase E1 component: CBP36_08815. Alternatively: 2-Oxoglutarate + Enzyme N6-(lipoyl)lysine <=> [Dihydrolipoyllysine-residue succinyltransferase] S-succinyldihydrolipoyllysine + CO2 (R01700, EC 1.2.4.2). Catalysed by 2-oxoglutarate dehydrogenase E1 component: CBP36_08815.
5. [Dihydrolipoyllysine-residue succinyltransferase] S-succinyldihydrolipoyllysine <=> Succinyl-CoA + Enzyme N6-(dihydrolipoyl)lysine. Succinyl-CoA + Enzyme N6-(dihydrolipoyl)lysine <=> CoA + [Dihydrolipoyllysine-residue succinyltransferase] S-succinyldihydrolipoyllysine (R02570, EC 2.3.1.61). Catalysed by 2-oxoglutarate dehydrogenase E2 component (dihydrolipoamide succinyltransferase): CBP36_08820.
6. Enzyme N6-(dihydrolipoyl)lysine <=> Enzyme N6-(lipoyl)lysine. Enzyme N6-(dihydrolipoyl)lysine + NAD+ <=> Enzyme N6-(lipoyl)lysine + NADH + H+ (R07618, EC 1.8.1.4). Catalysed by dihydrolipoyl dehydrogenase: CBP36_08825, CBP36_09805, CBP36_10210.
7. Succinyl-CoA <=> Succinate. ATP + Succinate + CoA <=> ADP + Orthophosphate + Succinyl-CoA (R00405, EC 6.2.1.5). Catalysed by succinyl-CoA synthetase alpha subunit: CBP36_18720; succinyl-CoA synthetase beta subunit: CBP36_18725. Alternatively: Succinyl-CoA + Acetate <=> Acetyl-CoA + Succinate (R10343, EC 2.8.3.18). Catalysed by succinyl-CoA:acetate CoA-transferase: CBP36_00345.
8. Succinate <=> Fumarate. Quinone + Succinate <=> Hydroquinone + Fumarate (R02164, EC 1.3.5.1). Catalysed by succinate dehydrogenase flavoprotein subunit: CBP36_06730; succinate dehydrogenase iron-sulfur subunit: sdhB (CBP36_06725); succinate dehydrogenase cytochrome b subunit: CBP36_06740; succinate dehydrogenase membrane anchor subunit: CBP36_06735.
9. Fumarate <=> (S)-Malate. (S)-Malate <=> Fumarate + H2O (R01082, EC 4.2.1.2). Catalysed by fumarate hydratase, class I: CBP36_08075; fumarate hydratase, class II: CBP36_08080.
10. (S)-Malate <=> Oxaloacetate. (S)-Malate + NAD+ <=> Oxaloacetate + NADH + H+ (R00342, EC 1.1.1.37). Catalysed by malate dehydrogenase: CBP36_06750.

Reaction sequence 2
1. Pyruvate + Thiamin diphosphate => 2-(alpha-Hydroxyethyl)thiamine diphosphate. Pyruvate + Thiamin diphosphate <=> 2-(alpha-Hydroxyethyl)thiamine diphosphate + CO2 (R00014, EC 1.2.4.1). Catalysed by pyruvate dehydrogenase E1 component: CBP36_09815.
2. 2-(alpha-Hydroxyethyl)thiamine diphosphate + Enzyme N6-(lipoyl)lysine <=> [Dihydrolipoyllysine-residue acetyltransferase] S-acetyldihydrolipoyllysine + Thiamin diphosphate (R03270, EC 1.2.4.1). Catalysed by pyruvate dehydrogenase E1 component: CBP36_09815.
3. [Dihydrolipoyllysine-residue acetyltransferase] S-acetyldihydrolipoyllysine <=> Acetyl-CoA + Enzyme N6-(dihydrolipoyl)lysine. Acetyl-CoA + Enzyme N6-(dihydrolipoyl)lysine <=> CoA + [Dihydrolipoyllysine-residue acetyltransferase] S-acetyldihydrolipoyllysine (R02569, EC 2.3.1.12). Catalysed by pyruvate dehydrogenase E2 component (dihydrolipoyllysine-residue acetyltransferase): CBP36_09810.
- Alternative to steps 1-3: Pyruvate => Acetyl-CoA. Pyruvate + CoA + NAD+ <=> Acetyl-CoA + CO2 + NADH + H+ (R00209, EC 1.2.1.104). Catalysed by pyruvate dehydrogenase E1 component: CBP36_09815; dihydrolipoyl dehydrogenase: CBP36_08825, CBP36_09805, CBP36_10210; pyruvate dehydrogenase E2 component (dihydrolipoyllysine-residue acetyltransferase): CBP36_09810.
4. Enzyme N6-(dihydrolipoyl)lysine <=> Enzyme N6-(lipoyl)lysine. Reaction R07618 (CBP36_08825, CBP36_09805, CBP36_10210), as in step 6 of reaction sequence 1.

Further reactions
- Oxaloacetate => Phosphoenolpyruvate. GTP + Oxaloacetate <=> GDP + Phosphoenolpyruvate + CO2 (R00431, EC 4.1.1.32). Catalysed by phosphoenolpyruvate carboxykinase (GTP): CBP36_00510.
- Oxaloacetate => Phosphoenolpyruvate. ITP + Oxaloacetate <=> IDP + Phosphoenolpyruvate + CO2 (R00726, EC 4.1.1.32). Catalysed by phosphoenolpyruvate carboxykinase (GTP): CBP36_00510.

Compounds on the reference map, across all species
Pyruvate; Acetyl-CoA; 2-Oxoglutarate; Oxaloacetate; Succinate; Thiamin diphosphate; Phosphoenolpyruvate; Succinyl-CoA; Fumarate; (S)-Malate; Citrate; Isocitrate; cis-Aconitate; 2-(alpha-Hydroxyethyl)thiamine diphosphate; Oxalosuccinate; 3-Carboxy-1-hydroxypropyl-ThPP; Enzyme N6-(lipoyl)lysine; Enzyme N6-(dihydrolipoyl)lysine; [Dihydrolipoyllysine-residue succinyltransferase] S-succinyldihydrolipoyllysine; [Dihydrolipoyllysine-residue acetyltransferase] S-acetyldihydrolipoyllysine

Name of this pathway: Citrate cycle (TCA cycle) - Acidovorax carolinensis P4
KEGG pathway acip00020
Class: Metabolism > Carbohydrate metabolism

The citrate cycle (TCA cycle, Krebs cycle) is an important aerobic pathway for the final steps of the oxidation of carbohydrates and fatty acids. The cycle starts with acetyl-CoA, the activated form of acetate, derived from glycolysis and pyruvate oxidation for carbohydrates and from beta oxidation of fatty acids. The two-carbon acetyl group in acetyl-CoA is transferred to the four-carbon compound of oxaloacetate to form the six-carbon compound of citrate. In a series of reactions two carbons in citrate are oxidized to CO2 and the reaction pathway supplies NADH for use in the oxidative phosphorylation and other metabolic processes. The pathway also supplies important precursor metabolites including 2-oxoglutarate. At the end of the cycle the remaining four-carbon part is transformed back to oxaloacetate. According to the genome sequence data, many organisms seem to lack genes for the full cycle, but contain genes for specific segments.

Modules complete in this genome
- Citrate cycle, first carbon oxidation, oxaloacetate => 2-oxoglutarate (M00010)
- Citrate cycle, second carbon oxidation, 2-oxoglutarate => oxaloacetate (M00011)
- Gluconeogenesis, oxaloacetate => fructose-6P (M00003)
- Citrate cycle (TCA cycle, Krebs cycle) (M00009)
- Pyruvate oxidation, pyruvate => acetyl-CoA (M00307)
- Methylcitrate cycle (M00982)

Related pathways
- Glycolysis / Gluconeogenesis; Ascorbate and aldarate metabolism; Fatty acid biosynthesis; Fatty acid degradation; Oxidative phosphorylation; Arginine biosynthesis; Alanine, aspartate and glutamate metabolism; Valine, leucine and isoleucine degradation; Tyrosine metabolism; D-Amino acid metabolism; Glyoxylate and dicarboxylate metabolism
